De Novo Triacylglycerol Biosynthesis TG(18:1(11Z)/20:0/22:0) (SMP0090250, PW091270)

Organism: Rattus norvegicus
Category: Metabolic

Description
A triglyceride (TG, triacylglycerol, TAG, or triacylglyceride) is an ester derived from glycerol and three fatty acids. Triglycerides are the main constituents of body fat in humans and other animals, as well as vegetable fat. They are also present in the blood to enable the bidirectional transference of adipose fat and blood glucose from the liver, and are a major component of human skin oils (Wikipedia). De novo biosynthesis of triglycerides is also known as the phosphatidic acid pathway, and it is mainly associated with the liver and adipose tissue. All membrane-localized enzymes are coloured dark green in the image. First, dihydroxyacetone phosphate (or glycerone phosphate) from glycolysis is used by the cytosolic enzyme glycerol-3-phosphate dehydrogenase [NAD(+)] to synthesize sn-glycerol 3-phosphate. Second, the mitochondrial outer membrane enzyme glycerol-3-phosphate acyltransferase esterifies an acyl-group to the sn-1 position of sn-glycerol 3-phosphate to form 1-acyl-sn-glycerol 3-phosphate (lysophosphatidic acid or LPA). The next three steps are localized to the endoplasmic reticulum membrane. The enzyme 1-acyl-sn-glycerol-3-phosphate acyltransferase converts LPA into phosphatidic acid (1,2-diacyl-sn-glycerol 3-phosphate) by esterifying an acyl-group to the sn-2 position of the glycerol backbone. Next, magnesium-dependent phosphatidate phosphatase catalyzes the conversion of phosphatidic acid into diacylglycerol. Last, the enzyme diacylglycerol O-acyltransferase synthesizes triacylglycerol from diacylglycerol and a fatty acyl-CoA.

Proteins
Glycerol-3-phosphate dehydrogenase [NAD(+)] (Gpd1l, D3ZAP9); Glycerol-3-phosphate acyltransferase 2, mitochondrial (Gpat2, D3ZI76); 1-acylglycerol-3-phosphate O-acyltransferase 1; Lipin 2; Diacylglycerol O-acyltransferase 1 (Dgat1, Q9ERM3)

Metabolites
Coenzyme A; DG(18:1(11Z)/20:0/0:0); Dihydroxyacetone phosphate; Docosanoyl-CoA; Eicosanoyl-CoA; Glycerol 3-phosphate; Hydrogen Ion; LPA(18:1(11Z)/0:0); NAD; NADH; PA(18:1(11Z)/20:0); Phosphate; TG(18:1(11Z)/20:0/22:0); Water; cis-Vaccenoyl-CoA

Reactions and transport
1. NADH + Dihydroxyacetone phosphate + Hydrogen Ion => NAD + Glycerol 3-phosphate; catalyst: Glycerol-3-phosphate dehydrogenase [NAD(+)], cytoplasmic (Gpd1l)
2. Glycerol 3-phosphate + cis-Vaccenoyl-CoA => Coenzyme A + LPA(18:1(11Z)/0:0); catalyst: Glycerol-3-phosphate acyltransferase 2, mitochondrial (Gpat2)
3. Transport: LPA(18:1(11Z)/0:0) [Mitochondrial Outer Membrane] => LPA(18:1(11Z)/0:0) [Endoplasmic Reticulum Membrane]
4. Eicosanoyl-CoA + LPA(18:1(11Z)/0:0) => Coenzyme A + PA(18:1(11Z)/20:0); catalyst: 1-acylglycerol-3-phosphate O-acyltransferase 1
5. Water + PA(18:1(11Z)/20:0) => DG(18:1(11Z)/20:0/0:0) + Phosphate; catalyst: Lipin 2
6. DG(18:1(11Z)/20:0/0:0) + Docosanoyl-CoA => Coenzyme A + TG(18:1(11Z)/20:0/22:0); catalyst: Diacylglycerol O-acyltransferase (Dgat1)

Linked pathways
Glycolysis via Dihydroxyacetone phosphate